# Cardiolipin Biosynthesis CL(a-15:0/i-20:0/i-21:0/i-24:0) (PW500199)

Organism: Homo sapiens
Category: Metabolic

## Reactions among these elements
1. Dihydroxyacetone phosphate + NADH => Glycerol 3-phosphate + NAD; enzyme: Glycerol-3-phosphate dehydrogenase [NAD(+)], cytoplasmic (GPD1)

## Proteins
Glycerol-3-phosphate dehydrogenase [NAD(+)], cytoplasmic (GPD1, P21695); 1-Acyl-sn-glycerol-3-phosphate acyltransferase epsilon (AGPAT5, Q9NUQ2); Phosphatidate cytidylyltransferase 2 (CDS2, O95674); CDP-diacylglycerol--glycerol-3-phosphate 3-phosphatidyltransferase, mitochondrial (PGS1, Q32NB8); Phosphatidylglycerophosphatase and protein-tyrosine phosphatase 1 (PTPMT1, Q8WUK0); Cardiolipin synthase (CRLS1, Q9UJA2); Glycerol-3-phosphate acyltransferase

## Genes in the diagram
GPAM

## Metabolites
Anteisopentadecanoyl-CoA; CDP-DG(a-15:0/i-20:0); CDP-DG(i-21:0/i-24:0); Coenzyme A; Cytidine monophosphate; Cytidine triphosphate; Dihydroxyacetone phosphate; Glycerol 3-phosphate; Hydrogen Ion; Isoeicosanoyl-CoA; NAD; NADH; PG(16:0/16:0); Phosphate; Pyrophosphate; Water

## Summary
Cardiolipin (CL) is an important component of the inner mitochondrial membrane where it constitutes about 20% of the total lipid composition. It is essential for the optimal function of numerous enzymes that are involved in mitochondrial energy metabolism (Wikipedia). Cardiolipin biosynthesis occurs mainly in the mitochondria, but there also exists an alternative synthesis route for CDP-diacylglycerol that takes place in the endoplasmic reticulum. This second route may supplement this pathway. All membrane-localized enzymes are coloured dark green in the image. First, dihydroxyacetone phosphate (or glycerone phosphate) from glycolysis is used by the cytosolic enzyme glycerol-3-phosphate dehydrogenase [NAD(+)] to synthesize sn-glycerol 3-phosphate. Second, the mitochondrial outer membrane enzyme glycerol-3-phosphate acyltransferase esterifies an acyl-group to the sn-1 position of sn-glycerol 3-phosphate to form 1-acyl-sn-glycerol 3-phosphate (lysophosphatidic acid or LPA). Third, the enzyme 1-acyl-sn-glycerol-3-phosphate acyltransferase converts LPA into phosphatidic acid (PA or 1,2-diacyl-sn-glycerol 3-phosphate) by esterifying an acyl-group to the sn-2 position of the glycerol backbone. PA is then transferred to the inner mitochondrial membrane to continue cardiolipin synthesis. Fourth, magnesium-dependent phosphatidate cytidylyltransferase catalyzes the conversion of PA into CDP-diacylglycerol. Fifth, CDP-diacylglycerol--glycerol-3-phosphate 3-phosphatidyltransferase synthesizes phosphatidylglycerophosphate (PGP). Sixth, phosphatidylglycerophosphatase and protein-tyrosine phosphatase dephosphorylates PGP to form phosphatidylglycerol (PG). Last, cardiolipin synthase catalyzes the synthesis of cardiolipin by transferring a phosphatidyl group from a second CDP-diacylglycerol to PG. It requires a divalent metal cation cofactor.

## References
PMID 16678169, PMID 21173190, PMID 22409430